One subsystem of KBase model GCF_000196835.1, a genome-scale metabolic model of Amycolatopsis mediterranei U32: 16 reactions and 20 genes.
The model file names no subsystems; reactions are grouped by the subsystem or pathway that their identifiers have in BiGG, VMH, KEGG or MetaCyc, so a group may be only a fragment of its pathway.

1. L-Tyrosine:2-oxoglutarate aminotransferase, EC 2.6.1.1, 2.6.1.5, 2.6.1.57
   2-Oxoglutarate + L-Tyrosine <-> L-Glutamate + p-hydroxyphenylpyruvate  (cytosol)
   Genes: (AMED_7011 and AMED_0419 and AMED_0417 and AMED_1824 and AMED_4173 and AMED_9153 and AMED_2403 and AMED_2032 and AMED_7541 and AMED_1581 and AMED_8341) or (AMED_2252 and AMED_0272)

2. 4-Hydroxyphenylpyruvate:oxygen oxidoreductase (hydroxylating,decarboxylating), EC 1.13.11.27
   O2 + p-hydroxyphenylpyruvate <-> CO2 + Homogentisate  (cytosol)
   Genes: AMED_8095 and AMED_4361

3. Chorismate hydroxymutase, EC 5.4.4.2, 5.4.99.6
   Chorismate <-> Isochorismate  (cytosol)
   Genes: AMED_8404

4. 2-succinyl-5-enolpyruvyl-6-hydroxy-3-cyclohexene-1-carboxylate synthase, EC 2.2.1.9
   2-Oxoglutarate + H+ + Isochorismate -> CO2 + 2-Succinyl-5-enolpyruvyl-6-hydroxy-3-cyclohexene-1-carboxylate  (cytosol)
   Genes: AMED_0510

5. 2-succinyl-6-hydroxy-2,4-cyclohexadiene-1-carboxylate synthase, EC 4.2.99.20
   2-Succinyl-5-enolpyruvyl-6-hydroxy-3-cyclohexene-1-carboxylate -> Pyruvate + SHCHC  (cytosol)

6. (1R,6R)-6-hydroxy-2-succinylcyclohexa-2,4-diene-1-carboxylate hydrolyase (2-succinylbenzoate-forming), EC 4.2.1.113
   SHCHC -> H2O + Succinylbenzoate  (cytosol)
   Genes: AMED_8551

7. O-Succinylbenzoate:CoA ligase (AMP-forming), EC 6.2.1.26
   ATP + CoA + Succinylbenzoate -> PPi + AMP + H+ + Succinylbenzoyl-CoA  (cytosol)
   Genes: AMED_0508

8. O-Succinylbenzoyl-CoA 1,4-dihydroxy-2-naphthoate-lyase, EC 4.1.3.36
   Succinylbenzoyl-CoA -> CoA + 1-4-Dihydroxy-2-naphthoate  (cytosol)
   Genes: AMED_0509

9. 4-(2-carboxyphenyl)-4-oxobutanoyl-CoA dehydratase (cyclizing), EC 4.1.3.36
   H+ + Succinylbenzoyl-CoA -> H2O + 1,4-Dihydroxy-2-naphthoyl-CoA  (cytosol)
   Genes: AMED_0509

10. chorismate pyruvate-lyase (4-hydroxybenzoate-forming), EC 4.1.3.40
   Chorismate -> Pyruvate + 4-Hydroxybenzoate  (cytosol)

11. all-trans-octaprenyl-diphosphate:4-hydroxybenzoate 3-octaprenyltransferase, EC 2.5.1.-, 2.5.1.39
   4-Hydroxybenzoate + Farnesylfarnesylgeraniol -> PPi + H+ + 3-Octaprenyl-4-hydroxybenzoate  (cytosol)

12. 3-octaprenyl-4-hydroxybenzoate carboxy-lyase, EC 4.1.1.-
   H+ + 3-Octaprenyl-4-hydroxybenzoate -> CO2 + 2-Octaprenylphenol  (cytosol)

13. S-adenosyl-L-methionine:3-(all-trans-octaprenyl)benzene-1,2-diol 2-O-methyltransferase, EC 2.1.1.222
   S-Adenosyl-L-methionine + 2-Octaprenyl-6-hydroxyphenol -> S-Adenosyl-homocysteine + H+ + 2-Octaprenyl-6-methoxyphenol  (cytosol)

14. rxn03397_c0, EC 2.1.1.201
   S-Adenosyl-L-methionine + 2-Octaprenyl-6-methoxy-1,4-benzoquinone -> S-Adenosyl-homocysteine + H+ + 2-Octaprenyl-3-methyl-6-methoxy-1,4-benzoquinone  (cytosol)

15. 2-Octaprenyl-3-methyl-6-methoxy-1,4-benzoquinone ,NADPH2:oxygen oxidoreductase, EC 1.14.13.-
   NADPH + O2 + H+ + 2-Octaprenyl-3-methyl-6-methoxy-1,4-benzoquinone -> H2O + NADP + 2-Octaprenyl-3-methyl-5-hydroxy-6-methoxy-1,4-benzoquinone  (cytosol)

16. 3-demethylubiquinone-9 3-o-methyltransferase, EC 2.1.1.64
   S-Adenosyl-L-methionine + 2-Octaprenyl-3-methyl-5-hydroxy-6-methoxy-1,4-benzoquinone -> S-Adenosyl-homocysteine + H+ + Ubiquinone-8  (cytosol)

Subsystem: Ubiquinone and other terpenoid-quinone biosynthesis